One subsystem of 1343071.3 (emmamglass/ProbioticsAndWomensHealth), a genome-scale metabolic model of Acinetobacter nosocomialis M2: 66 reactions and 51 genes.
The model file names no subsystems; reactions are grouped by the subsystem or pathway that their identifiers have in BiGG, VMH, KEGG or MetaCyc, so a group may be only a fragment of its pathway.
The model names genes by KEGG entries, such as abc:ACICU_03538. These are probably homologs, not this organism's own genes.

1. OPRT, EC 2.4.2.10
   Orotidylic acid + PPi + H+ <=> Orotate + PRPP  (cytosol)
   Genes: abc:ACICU_03538

2. UMP diphosphorylase, EC 2.4.2.9
   Uracil + PRPP => PPi + H+ + UMP  (cytosol)
   Genes: abm:ABSDF2701

3. Rxnqt-4150, EC 3.1.3.5
   UMP + H2O => Uridine + Phosphate  (cytosol)
   Genes: bana:BARAN1_0251 or ano:RR32_08015 or nae:BHE16_06235 or ano:RR32_05465 or ano:RR32_09130 or spkc:KC8_05760 or nmk:CHR53_23625 or pta:HPL003_13655

4. Uridine:Phosphate Alpha-D-Ribosyltransferase, EC 2.4.2.2, 2.4.2.3
   Phosphate + Uridine <=> Uracil + Ribose 1-phosphate  (cytosol)
   Genes: ano:RR32_11890 or acb:A1S_0323

5. Uracil,Fmnh2:Oxygen Oxidoreductase (Uracil Hydroxylating, Ring-Opening), EC 1.14.99.46
   O2 + Uracil + FMNH2 => (2Z)-3-(carbamoylamino)prop-2-eneperoxoic acid + FMN  (cytosol)
   Genes: acb:A1S_0738

6. (Z)-3-ureidoacrylate-peracid amidohydrolase, EC 3.5.1.-, 3.5.1.110
   (2Z)-3-(carbamoylamino)prop-2-eneperoxoic acid + H2O <=> (2Z)-3-aminoprop-2-eneperoxoic acid + H+ + Carbamate  (cytosol)
   Genes: pri:PRIO_2645

7. Cytidine:orthophosphate alpha-D-ribosyltransferase, EC 2.4.2.2
   Cytosine + Ribose 1-phosphate => Phosphate + Cytidine  (cytosol)
   Genes: ano:RR32_11890 or acb:A1S_0323

8. dCTP:cytidine 5'-phosphotransferase, EC 2.7.1.48
   dCTP + Cytidine <=> CMP + H+ + dCDP  (cytosol)
   Genes: brr:C1N80_08300

9. Cytidylate Kinase, EC 2.7.4.14, 2.7.4.25
   ATP + H+ + dCMP <=> dCDP + ADP  (cytosol)
   Genes: ano:RR32_10030

10. Dcdp Phosphotransferase, EC 2.7.4.6
   ATP + dCDP <=> dCTP + ADP  (cytosol)
   Genes: acb:A1S_0498

11. dCTP:uridine 5'-phosphotransferase, EC 2.7.1.48
   Uridine + dCTP <=> H+ + UMP + dCDP  (cytosol)
   Genes: brr:C1N80_08300

12. Ump Kinase, EC 2.7.4.14, 2.7.4.22, 2.7.4.4
   ATP + H+ + UMP <=> ADP + UDP  (cytosol)
   Genes: ano:RR32_10030 or acb:A1S_1975

13. ITP:uridine 5'-phosphotransferase, EC 2.7.1.48
   ITP + Uridine <=> H+ + IDP + UMP  (cytosol)
   Genes: brr:C1N80_08300

14. ITP:cytidine 5'-phosphotransferase, EC 2.7.1.48
   ITP + Cytidine <=> CMP + H+ + IDP  (cytosol)
   Genes: brr:C1N80_08300

15. dUTP:uridine 5'-phosphotransferase, EC 2.7.1.48
   Uridine + dUTP <=> H+ + UMP + dUDP  (cytosol)
   Genes: brr:C1N80_08300

16. dGTP:uridine 5'-phosphotransferase, EC 2.7.1.48
   dGTP + Uridine <=> H+ + UMP + dGDP  (cytosol)
   Genes: brr:C1N80_08300

17. GTP:uridine 5'-phosphotransferase, EC 2.7.1.48
   GTP + Uridine <=> GDP + H+ + UMP  (cytosol)
   Genes: brr:C1N80_08300

18. UTP:uridine 5'-phosphotransferase, EC 2.7.1.48
   UTP + Uridine <=> UDP + H+ + UMP  (cytosol)
   Genes: brr:C1N80_08300

19. dTTP:uridine 5'-phosphotransferase, EC 2.7.1.48
   Uridine + TTP <=> H+ + UMP + dTDP  (cytosol)
   Genes: brr:C1N80_08300

20. ATP:uridine 5'-phosphotransferase, EC 2.7.1.48
   ATP + Uridine <=> ADP + H+ + UMP  (cytosol)
   Genes: brr:C1N80_08300

21. dATP:uridine 5'-phosphotransferase, EC 2.7.1.48
   dATP + Uridine <=> H+ + UMP + dADP  (cytosol)
   Genes: brr:C1N80_08300

22. dATP:cytidine 5'-phosphotransferase, EC 2.7.1.48
   dATP + Cytidine <=> CMP + H+ + dADP  (cytosol)
   Genes: brr:C1N80_08300

23. Thymidylate Kinase, EC 2.7.4.12, 2.7.4.13, 2.7.4.9
   ATP + H+ + dTMP <=> dTDP + ADP  (cytosol)
   Genes: ahg:AHOG_01405 or abm:ABSDF0943

24. Dtdp Phosphotransferase, EC 2.7.4.6
   ATP + dTDP <=> TTP + ADP  (cytosol)
   Genes: acb:A1S_0498

25. dTTP:cytidine 5'-phosphotransferase, EC 2.7.1.48
   TTP + Cytidine <=> CMP + H+ + dTDP  (cytosol)
   Genes: brr:C1N80_08300

26. dGTP:cytidine 5'-phosphotransferase, EC 2.7.1.48
   dGTP + Cytidine <=> CMP + H+ + dGDP  (cytosol)
   Genes: brr:C1N80_08300

27. ATP:dUMP phosphotransferase, EC 2.7.4.4, 2.7.4.9
   ATP + H+ + dUMP <=> dUDP + ADP  (cytosol)
   Genes: ahg:AHOG_01405 or abm:ABSDF0943

28. Dudp Phosphotransferase, EC 2.7.4.6
   ATP + dUDP <=> ADP + dUTP  (cytosol)
   Genes: acb:A1S_0498

29. Dutp Pyrophosphatase, EC 3.6.1.19, 3.6.1.23
   dUTP + H2O => dUMP + PPi + 2 H+  (cytosol)
   Genes: acc:BDGL_000150 or cst:CLOST_0588 or apo:Arcpr_1850 or abaa:IX88_04645

30. 5'-Nucleotidase (Dump), EC 3.1.3.5
   H2O + dUMP => Deoxyuridine + Phosphate  (cytosol)
   Genes: bana:BARAN1_0251 or ano:RR32_08015 or nae:BHE16_06235 or ano:RR32_05465 or ano:RR32_09130 or spkc:KC8_05760 or nmk:CHR53_23625 or pta:HPL003_13655

31. 5,10-Methylenetetrahydrofolate:dUMP C-methyltransferase, EC 2.1.1.45
   5-10-Methylenetetrahydrofolate + dUMP => Dihydrofolate + dTMP  (cytosol)
   Genes: ano:RR32_15750

32. 5'-nucleotidase (dTMP), EC 3.1.3.35, 3.1.3.5
   dTMP + H2O => Thymidine + Phosphate  (cytosol)
   Genes: bana:BARAN1_0251 or ano:RR32_08015 or nae:BHE16_06235 or ano:RR32_05465 or ano:RR32_09130 or spkc:KC8_05760 or nmk:CHR53_23625 or pta:HPL003_13655

33. Thymidine:Phosphate Deoxy-Alpha-D-Ribosyltransferase, EC 2.4.2.2, 2.4.2.4
   Phosphate + Thymidine <=> deoxyribose-1-phosphate + Thymine  (cytosol)
   Genes: ano:RR32_11890 or acb:A1S_0323

34. dUTP:cytidine 5'-phosphotransferase, EC 2.7.1.48
   dUTP + Cytidine <=> CMP + H+ + dUDP  (cytosol)
   Genes: brr:C1N80_08300

35. 2'-Deoxyuridine 5'-diphosphate:oxidized-thioredoxin, EC 1.17.4.1
   UDP + trdrd <=> H2O + dUDP + trdox  (cytosol)
   Genes: ano:RR32_14550 or ano:RR32_14480

36. Thioredoxin Reductase (Nadph), EC 1.6.4.5, 1.8.1.9
   NADPH + H+ + trdox <=> NADP + trdrd  (cytosol)
   Genes: acb:A1S_0875 or tnr:Thena_0898 or acti:UA75_19430 or tfa:BW733_11380 or haly:HYG82_07210 or tac:Ta0984

37. 2'-Deoxycytidine diphosphate:oxidized-thioredoxin 2'-oxidoreductase, EC 1.17.4.1
   CDP + trdrd <=> H2O + dCDP + trdox  (cytosol)
   Genes: ano:RR32_14550 or ano:RR32_14480

38. Dctp Deaminase, EC 3.5.4.13
   H2O + H+ + dCTP <=> NH3 + dUTP  (cytosol)
   Genes: abm:ABSDF2679

39. UTP:cytidine 5'-phosphotransferase, EC 2.7.1.48
   UTP + Cytidine <=> UDP + CMP + H+  (cytosol)
   Genes: brr:C1N80_08300

40. ATP:cytidine 5'-phosphotransferase, EC 2.7.1.-, 2.7.1.213, 2.7.1.48
   ATP + Cytidine <=> ADP + CMP + H+  (cytosol)
   Genes: brr:C1N80_08300

41. GTP:cytidine 5'-phosphotransferase, EC 2.7.1.-, 2.7.1.48
   GTP + Cytidine <=> GDP + CMP + H+  (cytosol)
   Genes: brr:C1N80_08300

42. (S)-dihydroorotate:quinone oxidoreductase, EC 1.3.5.2
   Chinone + S-Dihydroorotate <=> Quinol + Orotate  (cytosol)
   Genes: ano:RR32_06360

43. (S)-Dihydroorotate:Nad+ Oxidoreductase, EC 1.3.1.14, 1.3.3.2
   NAD + S-Dihydroorotate <=> NADH + H+ + Orotate  (cytosol)
   Genes: abi:Aboo_0832

44. 5'-Nucleotidase (Dcmp), EC 3.1.3.-, 3.1.3.5
   dCMP + H2O => Deoxycytidine + Phosphate  (cytosol)
   Genes: bana:BARAN1_0251 or ano:RR32_08015 or nae:BHE16_06235 or ano:RR32_05465 or ano:RR32_09130 or spkc:KC8_05760 or nmk:CHR53_23625 or pta:HPL003_13655

45. Cytidine-5'-Monophosphate Phosphohydrolase, EC 3.1.3.5, 3.1.3.91
   CMP + H2O => Cytidine + Phosphate  (cytosol)
   Genes: bana:BARAN1_0251 or ano:RR32_08015 or nae:BHE16_06235 or ano:RR32_05465 or ano:RR32_09130 or spkc:KC8_05760 or nmk:CHR53_23625 or pta:HPL003_13655

46. CARBPSYN-RXN, EC 6.3.5.5
   H2O + 2 ATP + L-Glutamine + H2CO3 => Carbamoylphosphate + 2 ADP + Phosphate + L-Glutamate + 2 H+  (cytosol)
   Genes: haxi:HAALTHF_04080n or acb:A1S_2686 or ano:RR32_04065

47. ASPCARBTRANS-RXN, EC 2.1.3.2
   L-Aspartate + Carbamoylphosphate => Phosphate + H+ + N-Carbamoyl-L-aspartate  (cytosol)
   Genes: ano:RR32_12365

48. Dihydroorotase, EC 3.5.2.3
   N-Carbamoyl-L-aspartate + H+ <=> S-Dihydroorotate + H2O  (cytosol)
   Genes: acb:A1S_1066 or ano:RR32_12360

49. 3-Hydroxypropionate:Nadp+ Oxidoreductase, EC 1.1.1.-, 1.1.1.298
   Hydracrylic acid + NADP <=> NADPH + H+ + 3-Oxopropanoate  (cytosol)
   Genes: nba:CUN60_02620 or ano:RR32_05060

50. Cytidylate Kinase, EC 2.7.4.14, 2.7.4.25
   ATP + CMP + H+ <=> CDP + ADP  (cytosol)
   Genes: ano:RR32_10030

51. ATP:CDP phosphotransferase, EC 2.7.4.6
   ATP + CDP <=> ADP + CTP  (cytosol)
   Genes: acb:A1S_0498

52. Ctp Diphosphohydrolase (Diphosphate-Forming), EC 3.6.1.-, 3.6.1.65, 3.6.1.8
   CTP + H2O => PPi + CMP + 2 H+  (cytosol)
   Genes: hco:LOKO_01610 or pali:A3K91_0149

53. CTP aminohydrolase, EC 3.5.4.13
   H2O + CTP + H+ <=> NH3 + UTP  (cytosol)
   Genes: abm:ABSDF2679

54. Uridine triphosphate pyrophosphohydrolase, EC 3.6.1.19, 3.6.1.8
   H2O + UTP => PPi + 2 H+ + UMP  (cytosol)
   Genes: hco:LOKO_01610 or pali:A3K91_0149

55. ATP:UDP phosphotransferase, EC 2.7.4.6
   ATP + UDP <=> ADP + UTP  (cytosol)
   Genes: acb:A1S_0498

56. CTP synthase, EC 6.3.4.2
   H2O + ATP + L-Glutamine + UTP => ADP + Phosphate + L-Glutamate + CTP + 2 H+  (cytosol)
   Genes: ano:RR32_08360 or hhm:BN341_18130

57. Utp:Ammonia Ligase (Adp-Forming), EC 6.3.4.2
   ATP + NH3 + UTP => ADP + Phosphate + CTP + 2 H+  (cytosol)
   Genes: ano:RR32_08360 or hhm:BN341_18130

58. Udpglucose Pyrophosphohydrolase, EC 3.6.1.45, 3.6.1.8, 3.6.1.9
   H2O + UDP-glucose => 2 H+ + Glucose-1-phosphate + UMP  (cytosol)
   Genes: hco:LOKO_01610 or pali:A3K91_0149

59. Atp:2'-Deoxy-5-Hydroxymethylcytidine-5'-Diphosphate Phosphotransferase, EC 2.7.4.6
   2'-Deoxy-5-hydroxymethylcytidine-5'-diphosphate + ATP <=> 2'-Deoxy-5-hydroxymethylcytidine-5'-triphosphate + ADP  (cytosol)
   Genes: acb:A1S_0498

60. ODCase, EC 4.1.1.23
   H+ + Orotidylic acid => CO2 + UMP  (cytosol)
   Genes: ano:RR32_10010

61. 2',3'-Cyclic UMP 3'-nucleotidohydrolase, EC 3.1.4.16
   2',3'-Cyclic UMP + H2O <=> 3'-UMP + H+  (cytosol)
   Genes: nmk:CHR53_23625 or ova:OBV_40530

62. 3'-nucleotidase (3'-UMP), EC 3.1.3.6
   H2O + 3'-UMP => Phosphate + Uridine  (cytosol)
   Genes: nmk:CHR53_23625 or ova:OBV_40530

63. 2',3'-Cyclic CMP 3'-nucleotidohydrolase, EC 3.1.4.16
   2',3'-Cyclic CMP + H2O <=> 3'-CMP + H+  (cytosol)
   Genes: nmk:CHR53_23625 or ova:OBV_40530

64. 3'-nucleotidase (3'-cMP), EC 3.1.3.6
   H2O + 3'-CMP => Phosphate + Cytidine  (cytosol)
   Genes: nmk:CHR53_23625 or ova:OBV_40530

65. Ureidoacrylate Amidohydrolase, EC 3.5.1.110
   (2Z)-3-(carbamoylamino)prop-2-enoate + H2O => (2Z)-3-aminoprop-2-enoate + H+ + Carbamate  (cytosol)
   Genes: pri:PRIO_2645

66. P1,P4-Bis(5'-Uridyl)-Tetraphosphate Uridylohydrolase, EC 3.6.1.17
   UppppU + H2O => UTP + H+ + UMP  (cytosol)
   Genes: pog:Pogu_2686

Genes: abc:ACICU_03538, acc:BDGL_000150, cst:CLOST_0588, apo:Arcpr_1850, abaa:IX88_04645, bana:BARAN1_0251, ano:RR32_08015, nae:BHE16_06235, ano:RR32_05465, ano:RR32_09130, spkc:KC8_05760, nmk:CHR53_23625, pta:HPL003_13655, acb:A1S_0875, tnr:Thena_0898, acti:UA75_19430, tfa:BW733_11380, haly:HYG82_07210, tac:Ta0984, haxi:HAALTHF_04080n, acb:A1S_2686, ano:RR32_04065, acb:A1S_1066, ano:RR32_12360, ahg:AHOG_01405, abm:ABSDF0943, nba:CUN60_02620, ano:RR32_05060, ano:RR32_10030, acb:A1S_1975, ano:RR32_12365, ano:RR32_11890, acb:A1S_0323, ano:RR32_15750, ano:RR32_06360, hco:LOKO_01610, pali:A3K91_0149, acb:A1S_0498, ano:RR32_08360, hhm:BN341_18130, brr:C1N80_08300, abi:Aboo_0832, ano:RR32_10010, abm:ABSDF2679, ano:RR32_14550, ano:RR32_14480, ova:OBV_40530, pri:PRIO_2645, abm:ABSDF2701, acb:A1S_0738, pog:Pogu_2686

Subsystem: Pyrimidine metabolism